Starch and sucrose metabolism in Cutibacterium acnes HL096PA1
Subsystem of 1134454.3 (emmamglass/PATHGENN), a genome-scale metabolic model of Cutibacterium acnes HL096PA1. It holds 23 reactions and 33 genes.
The model file names no subsystems; reactions are grouped by the subsystem or pathway that their identifiers have in BiGG, VMH, KEGG or MetaCyc, so a group may be only a fragment of its pathway.
The model names genes by KEGG entries, such as mkr:MKOR_18010. These are probably homologs, not this organism's own genes.

1. UDP-glucose:glycogen 4-alpha-D-glucosyltransferase (rxn05800_c), EC 2.4.1.11, 2.4.1.12, 2.4.1.168
   UDP -> UDP-glucose  (cytosol)
   Genes: mkr:MKOR_18010 or nre:BES08_13135 or tsm:ASU32_16520 or gta:BCM27_16810 or slac:SKTS_32390 or hyd:PK28_09730 or ica:Intca_2634

2. Udpglucose:D-Glucose-6-Phosphate 1-Alpha-D-Glucosyltransferase, Nucleus (rxn35505_c), EC 2.4.1.15
   UDP-glucose + 6-O-phosphonato-alpha-D-glucopyranose <-> UDP + Trehalose 6-phosphate  (cytosol)
   Genes: pach:PAGK_1193

3. R06228 (rxn38812_c), EC 3.1.3.12
   Trehalose 6-phosphate + H2O <-> Phosphate + TRHL  (cytosol)
   Genes: pak:HMPREF0675_4020

4. Maltose alpha-D-glucosylmutase (rxn15226_c), EC 5.4.99.16
   Maltose <-> TRHL  (cytosol)
   Genes: pacc:PAC1_05830

5. rxn11965 (rxn11965_c), EC 2.7.1.69
   TRHL + Protein N-pros-phosphohistidine <-> Trehalose 6-phosphate + Protein histidine  (cytosol)
   Genes: pak:HMPREF0675_3339 or pac:PPA0679

6. R06212 (rxn15604_c), EC 2.7.1.69
   Sucrose + Protein N-pros-phosphohistidine <-> 6-Phosphosucrose + Protein histidine  (cytosol)
   Genes: pak:HMPREF0675_4203 or scp:HMPREF0833_11118

7. Protein-N(pai)-phosphohistidine:sugar N(pai)-phosphotransferase (rxn15449_c), EC 2.7.1.69
   Maltose + Protein N-pros-phosphohistidine <-> maltose-6-phosphate + Protein histidine  (cytosol)
   Genes: pak:HMPREF0675_3339 or pac:PPA0679

8. ATP:alpha-maltose 1-phosphotransferase (rxn16792_c), EC 2.7.1.175
   ATP + Maltose <-> 4-O-alpha-D-glucopyranosyl-1-O-phosphonato-alpha-D-glucopyranose + ADP + H+  (cytosol)
   Genes: pak:HMPREF0675_4174

9. alpha-maltose 1-phosphate:(1->4)-alpha-D-glucan 4-alpha-D-maltosyltransferase (rxn16840_c), EC 2.4.99.16
   4-O-alpha-D-glucopyranosyl-1-O-phosphonato-alpha-D-glucopyranose <-> Phosphate + 2 Amylose  (cytosol)
   Genes: pach:PAGK_1039

10. 1,4-alpha-D-Glucan:orthophosphate alpha-D-glucosyltransferase (rxn31426_c), EC 2.4.1.1
   Glucose-1-phosphate + Amylose <-> Phosphate + Starch  (cytosol)
   Genes: pak:HMPREF0675_3081 or pak:HMPREF0675_4177 or pak:HMPREF0675_4733

11. Glycoside Hydrolase Family 77 Protein, Located In Cytosol (rxn34307_c), EC 2.4.1.25
   Maltose <-> D-Glucose + Amylose  (cytosol)
   Genes: pak:HMPREF0675_4733

12. D-Glucoside glucohydrolase (rxn06403_c), EC 3.2.1.21
   D-Glucoside + H2O <-> ROH + D-Glucose  (cytosol)
   Genes: lxy:O159_27230 or noa:BKM31_32915 or now:GBF35_11770

13. Cellobiose Glucohydrolase (rxn33580_c), EC 3.2.1.21
   CELB + H2O <-> 2 beta-D-Glucose  (cytosol)
   Genes: lxy:O159_27230 or noa:BKM31_32915 or now:GBF35_11770

14. 1,4-alpha-D-glucan glucohydrolase (rxn37973_c), EC 3.2.1.21, 3.2.1.3
   H2O -> beta-D-Glucose  (cytosol)
   Genes: lxy:O159_27230 or noa:BKM31_32915 or now:GBF35_11770

15. Sucrose:1,4-alpha-D-glucan 4-alpha-D-glucosyltransferase (rxn06050_c), EC 2.4.1.125, 2.4.1.4, 2.4.1.5
   D-Fructose -> Sucrose  (cytosol)
   Genes: pak:HMPREF0675_3957

16. R06088 (rxn28256_c), EC 3.2.1.20, 3.2.1.26, 3.2.1.48
   H2O + Sucrose <-> FRUCTOSE + ALPHA-D-GLUCOSE  (cytosol)
   Genes: pac:PPA1630 or pak:HMPREF0675_4668 or pach:PAGK_2240

17. Alpha,Alpha-Trehalose:Orthophosphate Beta-D-Glucosyltransferase (rxn15360_c), EC 2.4.1.64
   beta-D-Glucose 1-phosphate + ALPHA-D-GLUCOSE -> Phosphate + TRHL  (cytosol)
   Genes: bii:BINDI_0106 or pak:HMPREF0675_4170

18. maltose glucohydrolase (rxn32595_c), EC 3.2.1.20
   H2O + Maltose <-> 2 ALPHA-D-GLUCOSE  (cytosol)
   Genes: pac:PPA1630 or pak:HMPREF0675_4668 or pach:PAGK_2240

19. D-xylose xylohydrolase (rxn15194_c), EC 3.2.1.37
   H2O -> beta-D-Xylose  (cytosol)
   Genes: hol:HORIV_58920

20. Cyclomaltodextrin dextrin-hydrolase (decyclizing) (rxn06316_c), EC 3.2.1.54
   Cyclomaltodextrin + H2O <-> Maltodextrin  (cytosol)
   Genes: pak:HMPREF0675_3653

21. beta-D-Glucose 1-phosphate 1,6-phosphomutase (rxn01967_c), EC 5.4.2.6
   beta-D-Glucose 1-phosphate <-> beta-D-Glucose 6-phosphate  (cytosol)
   Genes: psm:PSM_A0957

22. Adenosine Diphosphate Glucose Pyrophosphorylase (rxn19776_c), EC 2.7.7.27
   ATP + Glucose-1-phosphate -> PPi + ADPglucose  (cytosol)
   Genes: pak:HMPREF0675_3707

23. UDP glucuronic epimerase (rxn38824_c), EC 5.1.3.6
   UDPglucuronate <-> UDPgalacturonate  (cytosol)
   Genes: deo:CAY53_10930